Pathway: C5-Branched dibasic acid metabolism - Burkholderia pseudomallei MSHR511
KEGG pathway bpsm00660
Organism: Burkholderia pseudomallei MSHR511 (Prokaryotes > Bacteria > Betaproteobacteria > Burkholderia)
Derived from the reference map by orthology, which does not show that the pathway is active here.
Class: Metabolism > Carbohydrate metabolism

## Isoleucine biosynthesis, pyruvate => 2-oxobutanoate (module M00535, partly present)
(1) Pyruvate => (R)-2-Methylmalate. Reaction R07399. No gene is listed for this step.
(2) (R)-2-Methylmalate <=> 2-Methylmaleate. (R)-2-Methylmalate <=> 2-Methylmaleate + H2O (R03896, EC 4.2.1.35). Catalysed by 3-isopropylmalate/(R)-2-methylmalate dehydratase large subunit: leuC (BBQ_4434); 3-isopropylmalate/(R)-2-methylmalate dehydratase small subunit: leuD (BBQ_4436).
(3) 2-Methylmaleate <=> D-erythro-3-Methylmalate. 2-Methylmaleate + H2O <=> D-erythro-3-Methylmalate (R03898, EC 4.2.1.35). Catalysed by 3-isopropylmalate/(R)-2-methylmalate dehydratase large subunit: leuC; 3-isopropylmalate/(R)-2-methylmalate dehydratase small subunit: leuD.
(4) D-erythro-3-Methylmalate <=> 2-Oxobutanoate. 2-Oxobutanoate + CO2 + NADH + H+ <=> D-erythro-3-Methylmalate + NAD+ (R00994, EC 1.1.1.85). Catalysed by 3-isopropylmalate dehydrogenase: leuB (BBQ_4437).

## Further reactions
* Pyruvate => Parapyruvate. Parapyruvate <=> 2 Pyruvate (R00008, EC 4.1.3.17). Catalysed by 4-hydroxy-4-methyl-2-oxoglutarate aldolase: BBQ_4321.
* Pyruvate => (S)-2-Acetolactate. (S)-2-Acetolactate + CO2 <=> 2 Pyruvate (R00226, EC 2.2.1.6). Catalysed by acetolactate synthase I/II/III large subunit: BBQ_5784, BBQ_5235, BBQ_3472, ilvB (BBQ_2263), BBQ_4252; acetolactate synthase I/III small subunit: ilvN (BBQ_2262).
* Itaconate <=> Itaconyl-CoA. ATP + Itaconate + CoA <=> ADP + Orthophosphate + Itaconyl-CoA (R02404, EC 6.2.1.5). Catalysed by succinyl-CoA synthetase alpha subunit: sucD (BBQ_2669); succinyl-CoA synthetase beta subunit: sucC (BBQ_2670).
* Itaconyl-CoA <=> Itaconate. Succinyl-CoA + Itaconate <=> Succinate + Itaconyl-CoA (R02407, EC 2.8.3.-). Catalysed by itaconate CoA-transferase: BBQ_4504.
* (3S)-Citramalyl-CoA <=> Pyruvate. (3S)-Citramalyl-CoA <=> Acetyl-CoA + Pyruvate (R00237, EC 4.1.3.25). Catalysed by (S)-citramalyl-CoA lyase: BBQ_4502.
* (3S)-Citramalyl-CoA <=> Itaconyl-CoA. (3S)-Citramalyl-CoA <=> Itaconyl-CoA + H2O (R02491, EC 4.2.1.56). Catalysed by itaconyl-CoA hydratase: BBQ_4503.
